Path2Models BMID000000142041: Tryptophan metabolism
Organism: Streptococcus pneumoniae (strain AP200)
5 reactions and 6 genes.
The model assigns no subsystems; reactions are grouped by the KEGG pathway of their KEGG reaction, so a group may be only a fragment of its pathway. Arrows are two-way because the pipeline did not curate directions.

1. R04293 (MNXR4558_i)
   H2O + quinolinate(2-) <=> cis,cis-2-amino-3-(3-oxoprop-1-enyl)but-2-enedioate  (intracellular)

2. (S)-3-Hydroxybutanoyl-CoA hydro-lyase (MNXR1863_i), EC 4.2.1.-, 4.2.1.116, 4.2.1.17, 4.2.1.55
   H2O + crotonoyl-CoA(4-) <=> (S)-3-hydroxybutanoyl-CoA(4-)  (intracellular)
   Genes: MetaCyc_GHDB_432_MONOMER

3. Indole-3-acetamide amidohydrolase (MNXR55042_i), EC 3.5.1.4
   H2O + indole-3-acetamide <=> NH4(+) + indole-3-acetate  (intracellular)
   Genes: MetaCyc_GHDB_779_MONOMER or MetaCyc_GHDB_1601_MONOMER or MetaCyc_GHDB_1748_MONOMER

4. Indole-3-acetaldehyde:NAD+ oxidoreductase (MNXR654_i), EC 1.2.1.3
   H2O + indole-3-acetaldehyde + NAD(+) <=> 2 H(+) + NADH(2-) + indole-3-acetate  (intracellular)
   Genes: MetaCyc_GHDB_1072_MONOMER or MetaCyc_GHDB_2050_MONOMER

5. 5-Hydroxyindoleacetaldehyde:NAD+ oxidoreductase (MNXR275_i), EC 1.2.1.3
   2 H(+) + NADH(2-) + (5-hydroxyindol-3-yl)acetate <=> (5-hydroxyindol-3-yl)acetaldehyde + H2O + NAD(+)  (intracellular)
   Genes: MetaCyc_GHDB_1072_MONOMER or MetaCyc_GHDB_2050_MONOMER

Genes: MetaCyc_GHDB_1072_MONOMER, MetaCyc_GHDB_2050_MONOMER, MetaCyc_GHDB_432_MONOMER, MetaCyc_GHDB_779_MONOMER, MetaCyc_GHDB_1601_MONOMER, MetaCyc_GHDB_1748_MONOMER